ModelinRefCondition_asn_L_c (bgoli/cbmpy-dev): Galactolipids metabolism
Organism: an organism or community that the file does not name
23 reactions.
The model file names no subsystems; reactions are grouped by the subsystem or pathway that their identifiers have in BiGG, VMH, KEGG or MetaCyc, so a group may be only a fragment of its pathway.

reaction | equation | compartment | EC | gene rule | PMID
Phosphatidate phosphatase (n-C18_3) | H2O + 1,2-dioctadec-6-9-12-trienoyl-sn-glycerol 3-phosphate -> Phosphate + 1,2-Diacyl-sn-glycerol (dioctadec-6-9-12-trienoyl, n-C18_3) | cytosol | - | - | -
UDPgalactose_1,2-diacylglycerol 3-beta-D-galactosyltransferase (n-C18_3) | UDPgalactose + 1,2-Diacyl-sn-glycerol (dioctadec-6-9-12-trienoyl, n-C18_3) -> H+ + UDP + 1,2-Diacyl-3-beta-D-galactosyl-sn-glycerol (n-C18_3) | cytosol | - | - | -
digalactosyldiacylglycerol synthase (n-C18_3) | UDPgalactose + 1,2-Diacyl-3-beta-D-galactosyl-sn-glycerol (n-C18_3) -> UDP + Digalactosyl-diacylglycerol(n-C18_3) | cytosol | - | - | -
Phosphatidate phosphatase (n-C18_1) | H2O + 1,2-dioctadec-9-enoyl-sn-glycerol 3-phosphate -> Phosphate + 1,2-Diacyl-sn-glycerol (dioctadec-9-enoyl, n-C18_1) | cytosol | - | - | -
UDPgalactose_1,2-diacylglycerol 3-beta-D-galactosyltransferase (n-C18_1) | UDPgalactose + 1,2-Diacyl-sn-glycerol (dioctadec-9-enoyl, n-C18_1) -> H+ + UDP + 1,2-Diacyl-3-beta-D-galactosyl-sn-glycerol (n-C18_1) | cytosol | - | - | -
digalactosyldiacylglycerol synthase (n-C18_1) | UDPgalactose + 1,2-Diacyl-3-beta-D-galactosyl-sn-glycerol (n-C18_1) -> UDP + Digalactosyl-diacylglycerol(n-C18_1) | cytosol | - | - | -
Phosphatidate phosphatase (n-C18_4) | H2O + 1,2-dioctadec-6-9-12-15-tetraenoyl-sn-glycerol 3-phosphate -> Phosphate + 1,2-Diacyl-sn-glycerol (dioctadec-6-9-12-15-tetraenoyl, n-C18_4) | cytosol | - | - | -
UDPgalactose_1,2-diacylglycerol 3-beta-D-galactosyltransferase (n-C18_4) | UDPgalactose + 1,2-Diacyl-sn-glycerol (dioctadec-6-9-12-15-tetraenoyl, n-C18_4) -> H+ + UDP + 1,2-Diacyl-3-beta-D-galactosyl-sn-glycerol (n-C18_4) | cytosol | - | - | -
digalactosyldiacylglycerol synthase (n-C18_4) | UDPgalactose + 1,2-Diacyl-3-beta-D-galactosyl-sn-glycerol (n-C18_4) -> UDP + Digalactosyl-diacylglycerol(n-C18_4) | cytosol | - | - | -
Phosphatidate phosphatase (n-C18_2) | H2O + 1,2-dioctadec-9-12-dienoyl-sn-glycerol 3-phosphate -> Phosphate + 1,2-Diacyl-sn-glycerol (dioctadec-9-12-dienoyl, n-C18_2) | cytosol | - | - | -
UDPgalactose_1,2-diacylglycerol 3-beta-D-galactosyltransferase (n-C18_2) | UDPgalactose + 1,2-Diacyl-sn-glycerol (dioctadec-9-12-dienoyl, n-C18_2) -> H+ + UDP + 1,2-Diacyl-3-beta-D-galactosyl-sn-glycerol (n-C18_2) | cytosol | - | - | -
digalactosyldiacylglycerol synthase (n-C18_2) | UDPgalactose + 1,2-Diacyl-3-beta-D-galactosyl-sn-glycerol (n-C18_2) -> UDP + Digalactosyl-diacylglycerol(n-C18_2) | cytosol | - | - | -
UDPgalactose_1,2-diacylglycerol 3-beta-D-galactosyltransferase (n-C16_0) | UDPgalactose + 1,2-Diacyl-sn-glycerol (dihexadecanoyl, n-C16_0) -> H+ + 1,2-Diacyl-3-beta-D-galactosyl-sn-glycerol (n-C16) + UDP | cytosol | - | - | -
digalactosyldiacylglycerol synthase (n-C16_0) | UDPgalactose + 1,2-Diacyl-3-beta-D-galactosyl-sn-glycerol (n-C16) -> Digalactosyl-diacylglycerol(n-C16) + UDP | cytosol | - | - | -
UDPgalactose_1,2-diacylglycerol 3-beta-D-galactosyltransferase (n-C16_1) | UDPgalactose + 1,2-Diacyl-sn-glycerol (dihexadec-9-enoyl, n-C16_1) -> H+ + UDP + 1,2-Diacyl-3-beta-D-galactosyl-sn-glycerol (n-C16_1) | cytosol | - | - | -
digalactosyldiacylglycerol synthase (n-C16_1) | UDPgalactose + 1,2-Diacyl-3-beta-D-galactosyl-sn-glycerol (n-C16_1) -> UDP + Digalactosyl-diacylglycerol(n-C16_1) | cytosol | - | - | -
UDPgalactose_1,2-diacylglycerol 3-beta-D-galactosyltransferase (n-C18_1) | UDPgalactose + 1,2-Diacyl-sn-glycerol (dioctadec-11-enoyl, n-C18_1) -> H+ + UDP + 1,2-Diacyl-3-beta-D-galactosyl-sn-glycerol (n-C18_1) | cytosol | - | - | -
digalactosyldiacylglycerol synthase (n-C18_1) | UDPgalactose + 1,2-Diacyl-3-beta-D-galactosyl-sn-glycerol (n-C18_1) -> UDP + Digalactosyl-diacylglycerol(n-C18_1) | cytosol | - | - | -
UDPgalactose_1,2-diacylglycerol 3-beta-D-galactosyltransferase (n-C18_0) | UDPgalactose + 1,2-Diacyl-sn-glycerol (dioctadecanoyl, n-C18_0) -> H+ + UDP + 1,2-Diacyl-3-beta-D-galactosyl-sn-glycerol (n-C18_0) | cytosol | - | - | -
digalactosyldiacylglycerol synthase (n-C18_0) | UDPgalactose + 1,2-Diacyl-3-beta-D-galactosyl-sn-glycerol (n-C18_0) -> UDP + Digalactosyl-diacylglycerol(n-C18_0) | cytosol | - | - | -
Phosphatidate phosphatase (n-C18_3) | H2O + 1,2-dioctadec-9-12-15-trienoyl-sn-glycerol 3-phosphate -> Phosphate + 1,2-Diacyl-sn-glycerol (dioctadec-9-12-15-trienoyl, n-C18_3) | cytosol | - | - | -
UDPgalactose_1,2-diacylglycerol 3-beta-D-galactosyltransferase (n-C18_3) | UDPgalactose + 1,2-Diacyl-sn-glycerol (dioctadec-9-12-15-trienoyl, n-C18_3) -> H+ + UDP + 1,2-Diacyl-3-beta-D-galactosyl-sn-glycerol (n-C18_3) | cytosol | - | - | -
digalactosyldiacylglycerol synthase (n-C18_3) | UDPgalactose + 1,2-Diacyl-3-beta-D-galactosyl-sn-glycerol (n-C18_3) -> UDP + Digalactosyl-diacylglycerol(n-C18_3) | cytosol | - | - | -